Serinicoccus-marinus (paromita98/RECONSTRUCTION-OF-GENOME-SCALE-METABOLIC-MODEL): L-homophenylalanine biosynthesis
Organism: Serinicoccus marinus
3 reactions and 1 gene.

reaction | equation | compartment | EC | gene rule | PMID
rxn00491_c0: L-phenylalanine:pyruvate aminotransferase | Pyruvate + L-Phenylalanine <=> L-Alanine + Phenylpyruvate | cytosol | 2.6.1.58 | - | -
rxn16114_c0: L-tyrosine:pyruvate aminotransferase | Pyruvate + L-Tyrosine <=> L-Alanine + p-hydroxyphenylpyruvate | cytosol | 2.6.1.58 | - | -
rxn00493_c0: L-Phenylalanine:2-oxoglutarate aminotransferase | 2-Oxoglutarate + L-Phenylalanine <=> L-Glutamate + Phenylpyruvate | cytosol | 2.6.1.1, 2.6.1.57, 2.6.1.27 | NZ_CP043808_1_2527599_2528771 | -